photorespiration II in an organism or community that the file does not name
Subsystem of SRR22360819_bin.20 (ParkinsonLab/Chicken_microbiome), a genome-scale metabolic model of an organism or community that the file does not name. It holds 4 reactions and 3 genes.

1. Glycolate:NAD+ oxidoreductase, EC 1.1.1.29
   NAD + Glycolate => H+ + Glyoxalate + NADH  (cytosol)
   Genes: k141_101601_2565_1585 or k141_108976_514_1440

2. D-Glycerate:NAD+ 2-oxidoreductase, EC 1.1.1.81
   NAD + Glycerate <=> H+ + NADH + Hydroxypyruvate  (cytosol)
   Genes: k141_101601_2565_1585 or k141_108976_514_1440

3. 5,10-Methylenetetrahydrofolate:glycine hydroxymethyltransferase, EC 2.1.2.1
   H2O + Glycine + 5-10-Methylenetetrahydrofolate <=> L-Serine + Tetrahydrofolate  (cytosol)
   Genes: k141_128826_1016_3

4. 5,10-methylenetetrahydromethanopterin:glycine hydroxymethyltransferase, EC 2.1.2.1
   L-Serine + H4MPT => H2O + Glycine + 5,10-Methylenetetrahydromethanopterin  (cytosol)
   Genes: k141_128826_1016_3 Closed in the default model.

Genes: k141_101601_2565_1585, k141_108976_514_1440, k141_128826_1016_3